One subsystem of Path2Models BMID000000141851, a genome-scale metabolic model of Opitutus terrae (strain DSM 11246 / PB90-1): 72 reactions and 62 genes.
The model assigns no subsystems; reactions are grouped by the KEGG pathway of their KEGG reaction, so a group may be only a fragment of its pathway. Arrows are two-way because the pipeline did not curate directions.

1. ATP:UMP phosphotransferase, EC 2.7.4.14, 2.7.4.22, 2.7.4.25, 2.7.4.4
   UDP + ADP ⇌ ATP + UMP(2-)  (intracellular)
   Genes: Oter_4151 or Oter_2112 or MetaCyc_GHBR_4219_MONOMER or MetaCyc_GHBR_2155_MONOMER or MetaCyc_GHBR_2495_MONOMER

2. UMP:diphosphate phospho-alpha-D-ribosyltransferase, EC 2.4.2.9
   uracil + 5-phosphoribosyl diphosphate ⇌ diphosphate(3-) + UMP(2-)  (intracellular)
   Genes: Oter_0832 or Oter_2513 or MetaCyc_GHBR_841_MONOMER

3. Orotidine-5'-phosphate:diphosphate phospho-alpha-D-ribosyl-transferase, EC 2.4.2.10
   orotate + 5-phosphoribosyl diphosphate ⇌ diphosphate(3-) + orotidine 5'-phosphate(3-)  (intracellular)
   Genes: Oter_2339 or MetaCyc_GHBR_2386_MONOMER

4. orotidine-5'-phosphate carboxy-lyase (UMP-forming), EC 4.1.1.23
   H(+) + orotidine 5'-phosphate(3-) ⇌ CO(2) + UMP(2-)  (intracellular)
   Genes: Oter_2441 or MetaCyc_GHBR_2492_MONOMER

5. ATP:uridine 5'-phosphotransferase, EC 2.7.1.48
   H(+) + ADP + UMP(2-) ⇌ uridine + ATP  (intracellular)
   Genes: Oter_2238

6. UTP:uridine 5'-phosphotransferase, EC 2.7.1.48
   2 H(+) + UDP + UMP(2-) ⇌ UTP (3-) + uridine  (intracellular)
   Genes: Oter_2238

7. GTP:uridine 5'-phosphotransferase, EC 2.7.1.48
   H(+) + uridine + GTP ⇌ H(+) + GDP(2-) + UMP(2-)  (intracellular)
   Genes: Oter_2238

8. GTP:cytidine 5'-phosphotransferase, EC 2.7.1.-, 2.7.1.48
   H(+) + cytidine + GTP ⇌ H(+) + GDP(2-) + CMP  (intracellular)
   Genes: Oter_2238

9. ITP:uridine 5'-phosphotransferase, EC 2.7.1.48
   2 H(+) + UMP(2-) + IDP ⇌ uridine + ITP(3-)  (intracellular)
   Genes: Oter_2238

10. ITP:cytidine 5'-phosphotransferase, EC 2.7.1.48
   2 H(+) + CMP + IDP ⇌ cytidine + ITP(3-)  (intracellular)
   Genes: Oter_2238

11. ATP:cytidine 5'-phosphotransferase, EC 2.7.1.-, 2.7.1.48, 2.7.1.76
   H(+) + CMP + ADP ⇌ ATP + cytidine  (intracellular)
   Genes: Oter_2238

12. UTP:cytidine 5'-phosphotransferase, EC 2.7.1.48
   2 H(+) + UDP + CMP ⇌ UTP (3-) + cytidine  (intracellular)
   Genes: Oter_2238

13. dATP:cytidine 5'-phosphotransferase, EC 2.7.1.48
   H(+) + CMP + dADP ⇌ dATP + cytidine  (intracellular)
   Genes: Oter_2238

14. dGTP:cytidine 5'-phosphotransferase, EC 2.7.1.48
   2 H(+) + CMP + dGDP ⇌ cytidine + dGTP(3-)  (intracellular)
   Genes: Oter_2238

15. dTTP:cytidine 5'-phosphotransferase, EC 2.7.1.48
   2 H(+) + dTDP + CMP ⇌ cytidine + dTTP(3-)  (intracellular)
   Genes: Oter_2238

16. dCTP:cytidine 5'-phosphotransferase, EC 2.7.1.48
   2 H(+) + CMP + dCDP ⇌ cytidine + dCTP(3-)  (intracellular)
   Genes: Oter_2238

17. dUTP:cytidine 5'-phosphotransferase, EC 2.7.1.48
   2 H(+) + CMP + dUDP ⇌ cytidine + dUTP(3-)  (intracellular)
   Genes: Oter_2238

18. Cytidine-5'-monophosphate phosphohydrolase, EC 3.1.3.1, 3.1.3.2, 3.1.3.5
   H2O + CMP ⇌ cytidine + phosphate  (intracellular)
   Genes: Oter_2412

19. Cytidine aminohydrolase, EC 3.5.4.5
   H(+) + H2O + cytidine ⇌ NH4(+) + uridine  (intracellular)
   Genes: Oter_2657 or MetaCyc_GHBR_2710_MONOMER

20. UTP:ammonia ligase (ADP-forming), EC 6.3.4.2
   2 H(+) + CTP(3-) + ADP + phosphate ⇌ UTP (3-) + NH4(+) + ATP  (intracellular)
   Genes: Oter_0052

21. dCMP aminohydrolase, EC 3.5.4.12, 3.5.4.14
   H(+) + H2O + dCMP(2-) ⇌ NH4(+) + dUMP  (intracellular)
   Genes: Oter_3632

22. dUTP nucleotidohydrolase, EC 3.6.1.19, 3.6.1.23
   H2O + dUTP(3-) ⇌ H(+) + diphosphate(3-) + dUMP  (intracellular)
   Genes: Oter_2126 or Oter_3553 or Oter_3653 or MetaCyc_GHBR_2170_MONOMER

23. ATP:dUMP phosphotransferase, EC 2.7.4.14, 2.7.4.22, 2.7.4.25, 2.7.4.4, 2.7.4.9, 2.7.4.-
   dUDP + ADP ⇌ dUMP + ATP  (intracellular)
   Genes: Oter_3327

24. 5,10-Methylenetetrahydrofolate:dUMP C-methyltransferase, EC 2.1.1.45
   (6R)-5,10-methylenetetrahydrofolate + dUMP ⇌ dTMP + dihydrofolate(2-)  (intracellular)
   Genes: Oter_1327

25. ATP:dTMP phosphotransferase, EC 2.7.4.12, 2.7.4.9
   dTDP + ADP ⇌ dTMP + ATP  (intracellular)
   Genes: Oter_3327 or MetaCyc_GHBR_3389_MONOMER

26. Thymidylate 5'-phosphohydrolase, EC 3.1.3.35, 3.1.3.5
   H2O + dTMP ⇌ thymidine + phosphate  (intracellular)
   Genes: Oter_2412

27. ATP:thymidine 5'-phosphotransferase, EC 2.7.1.21
   H(+) + dTMP + ADP ⇌ ATP + thymidine  (intracellular)

28. thymidine:phosphate deoxy-alpha-D-ribosyltransferase, EC 2.4.2.2, 2.4.2.4
   thymidine + phosphate ⇌ thymine + 2-deoxy-alpha-D-ribose 1-phosphate(2-)  (intracellular)
   Genes: MetaCyc_GHBR_1657_MONOMER or MetaCyc_GHBR_2620_MONOMER

29. deoxyuridine:orthophosphate 2-deoxy-D-ribosyltransferase, EC 2.4.2.1, 2.4.2.2, 2.4.2.23, 2.4.2.4
   2'-deoxyuridine + phosphate ⇌ uracil + 2-deoxy-alpha-D-ribose 1-phosphate(2-)  (intracellular)
   Genes: MetaCyc_GHBR_1657_MONOMER

30. Uridine:phosphate alpha-D-ribosyltransferase, EC 2.4.2.2, 2.4.2.3
   uridine + phosphate ⇌ uracil + alpha-D-ribose 1-phosphate(2-)  (intracellular)

31. Cytidine:orthophosphate alpha-D-ribosyltransferase, EC 2.4.2.2
   cytidine + phosphate ⇌ alpha-D-ribose 1-phosphate(2-) + cytosine  (intracellular)
   Genes: Oter_1625 or Oter_2567

32. Cytidine ribohydrolase, EC 3.2.2.1, 3.2.2.3, 3.2.2.8
   H2O + cytidine ⇌ beta-D-ribose + cytosine  (intracellular)
   Genes: Oter_1625 or Oter_2567

33. Cytosine aminohydrolase, EC 3.5.4.1
   H(+) + H2O + cytosine ⇌ NH4(+) + uracil  (intracellular)

34. Deoxycytidine aminohydrolase, EC 3.5.4.14, 3.5.4.5
   H(+) + H2O + 2'-deoxycytidine ⇌ NH4(+) + 2'-deoxyuridine  (intracellular)
   Genes: Oter_2657

35. UTP:RNA uridylyltransferase, EC 2.7.7.48, 2.7.7.52, 2.7.7.6
   diphosphate(3-) + A 3'-phosphopolynucleotide ⇌ UTP (3-) + A 3'-phosphopolynucleotide  (intracellular)
   Genes: Oter_0201 or Oter_0231 or Oter_0232 or Oter_2718

36. polyribonucleotide:phosphate uridylyltransferase, EC 2.7.7.8
   UDP + A 3'-phosphopolynucleotide ⇌ A 3'-phosphopolynucleotide + phosphate  (intracellular)
   Genes: Oter_2415

37. CTP:RNA cytidylyltransferase (DNA-directed), EC 2.7.7.48, 2.7.7.6
   A 3'-phosphopolynucleotide + CTP(3-) ⇌ diphosphate(3-) + A 3'-phosphopolynucleotide  (intracellular)
   Genes: Oter_0201 or Oter_0231 or Oter_0232 or Oter_2718

38. polyribonucleotide:phosphate cytidylyltransferase, EC 2.7.7.8
   CDP + A 3'-phosphopolynucleotide ⇌ A 3'-phosphopolynucleotide + phosphate  (intracellular)
   Genes: Oter_2415

39. Deoxycytidine triphosphate:DNA deoxynucleotidyltransferase (DNA-directed), EC 2.7.7.7
   diphosphate(3-) + DNA ⇌ dCTP(3-) + DNA  (intracellular)
   Genes: Oter_0279 or Oter_0953 or Oter_1404 or Oter_2092 or Oter_2853 or Oter_3328 or Oter_4573

40. dCTP:uridine 5'-phosphotransferase, EC 2.7.1.48
   2 H(+) + dCDP + UMP(2-) ⇌ uridine + dCTP(3-)  (intracellular)
   Genes: Oter_2238

41. ATP:dCDP phosphotransferase, EC 2.7.4.6
   H(+) + ATP + dCDP ⇌ dCTP(3-) + ADP  (intracellular)
   Genes: Oter_2667 or MetaCyc_GHBR_2720_MONOMER

42. dATP:uridine 5'-phosphotransferase, EC 2.7.1.48
   H(+) + dADP + UMP(2-) ⇌ dATP + uridine  (intracellular)
   Genes: Oter_2238

43. dGTP:uridine 5'-phosphotransferase, EC 2.7.1.48
   2 H(+) + dGDP + UMP(2-) ⇌ uridine + dGTP(3-)  (intracellular)
   Genes: Oter_2238

44. dTTP:uridine 5'-phosphotransferase, EC 2.7.1.48
   2 H(+) + dTDP + UMP(2-) ⇌ uridine + dTTP(3-)  (intracellular)
   Genes: Oter_2238

45. deoxythymidine triphosphate:DNA deoxynucleotidyltransferase (DNA-directed), EC 2.7.7.7
   diphosphate(3-) + DNA ⇌ dTTP(3-) + DNA  (intracellular)
   Genes: Oter_0279 or Oter_0953 or Oter_1404 or Oter_2092 or Oter_2853 or Oter_3328 or Oter_4573

46. ATP:dTDP phosphotransferase, EC 2.7.4.6
   H(+) + dTDP + ATP ⇌ dTTP(3-) + ADP  (intracellular)
   Genes: Oter_2667 or MetaCyc_GHBR_2720_MONOMER

47. dUTP:uridine 5'-phosphotransferase, EC 2.7.1.48
   2 H(+) + dUDP + UMP(2-) ⇌ uridine + dUTP(3-)  (intracellular)
   Genes: Oter_2238

48. ATP:dUDP phosphotransferase, EC 2.7.4.6
   H(+) + ATP + dUDP ⇌ dUTP(3-) + ADP  (intracellular)
   Genes: Oter_2667 or MetaCyc_GHBR_2720_MONOMER

49. Uridine 5'-monophosphate phosphohydrolase, EC 3.1.3.1, 3.1.3.2, 3.1.3.25, 3.1.3.31, 3.1.3.5, 3.1.4.16
   H2O + UMP(2-) ⇌ uridine + phosphate  (intracellular)
   Genes: Oter_2412

50. Uridine triphosphate pyrophosphohydrolase, EC 3.1.3.31, 3.1.4.1, 3.6.1.19, 3.6.1.23, 3.6.1.8, 3.6.1.9
   H(+) + diphosphate(3-) + UMP(2-) ⇌ UTP (3-) + H2O  (intracellular)
   Genes: Oter_3553 or Oter_3653

51. ATP:UDP phosphotransferase, EC 2.7.4.6
   H(+) + UDP + ATP ⇌ UTP (3-) + ADP  (intracellular)
   Genes: Oter_2667 or MetaCyc_GHBR_2720_MONOMER

52. UTP:L-glutamine amido-ligase (ADP-forming), EC 6.3.4.2
   2 H(+) + CTP(3-) + ADP + L-glutamate + phosphate ⇌ UTP (3-) + H2O + ATP + L-glutamine zwitterion  (intracellular)
   Genes: Oter_0052 or MetaCyc_GHBR_54_MONOMER

53. hydrogen-carbonate:L-glutamine amido-ligase (ADP-forming, carbamate-phosphorylating), EC 6.3.5.5
   H2O + 2 ATP + L-glutamine zwitterion + bicarbonate ⇌ 2 H(+) + carbamoyl phosphate(2-) + 2 ADP + L-glutamate + phosphate  (intracellular)
   Genes: Oter_0679 or Oter_1915 or Oter_4534 or MetaCyc_GHBR_687_MONOMER or MetaCyc_GHBR_1954_MONOMER or MetaCyc_GHBR_4603_MONOMER

54. carbamoyl-phosphate:L-aspartate carbamoyltransferase, EC 2.1.3.2
   H(+) + N-carbamoyl-L-aspartate(2-) + phosphate ⇌ carbamoyl phosphate(2-) + L-aspartate(1-)  (intracellular)
   Genes: Oter_2512 or MetaCyc_GHBR_2564_MONOMER

55. UTP phosphohydrolase, EC 3.1.3.31, 3.1.3.8, 3.6.1.15, 3.6.1.28, 3.6.1.3, 3.6.1.39, 3.6.1.5, 3.6.1.6, 3.6.1.9, 3.6.3.44, 3.6.4.1, 3.6.4.12, 3.6.4.13, 3.6.4.2, 3.6.4.8, 3.6.4.9
   H(+) + H(+) + UDP + phosphate ⇌ UTP (3-) + H2O  (intracellular)

56. UDP phosphohydrolase, EC 3.1.3.31, 3.6.1.15, 3.6.1.22, 3.6.1.42, 3.6.1.5, 3.6.1.6, 3.6.1.9, 3.6.4.9
   UDP + H2O ⇌ H(+) + UMP(2-) + phosphate  (intracellular)

57. (S)-dihydroorotate:fumarate oxidoreductase, EC 1.3.98.1
   orotate + succinate(2-) ⇌ (S)-dihydroorotate + fumarate(2-)  (intracellular)
   Genes: Oter_0606 or Oter_2490 or MetaCyc_GHBR_612_MONOMER or MetaCyc_GHBR_2541_MONOMER

58. (S)-dihydroorotate amidohydrolase, EC 3.5.2.3
   H2O + (S)-dihydroorotate ⇌ H(+) + N-carbamoyl-L-aspartate(2-)  (intracellular)
   Genes: Oter_2511 or MetaCyc_GHBR_2563_MONOMER

59. (S)-dihydroorotate:quinone oxidoreductase, EC 1.3.5.2
   orotate + a quinol ⇌ a quinone + (S)-dihydroorotate  (intracellular)
   Genes: Oter_0606 or Oter_2490

60. (S)-dihydroorotate:NAD+ oxidoreductase, EC 1.3.1.14, 1.3.3.2, 1.3.99.11
   H(+) + NADH(2-) + orotate ⇌ (S)-dihydroorotate + NAD(+)  (intracellular)
   Genes: Oter_0606 or Oter_2490 or MetaCyc_GHBR_612_MONOMER

61. 2',3'-Cyclic UMP 3'-nucleotidohydrolase, EC 3.1.4.16
   H2O + 2',3'-cyclic UMP ⇌ H(+) + 3'-UMP  (intracellular)
   Genes: Oter_1442

62. 2',3'-Cyclic CMP 3'-nucleotidohydrolase, EC 3.1.4.16
   H2O + 2',3'-cyclic CMP ⇌ H(+) + 3'-CMP  (intracellular)
   Genes: Oter_1442

63. 2'-Deoxyuridine 5'-diphosphate:oxidized-thioredoxin 2'-oxidoreductase, EC 1.17.4.1
   thioredoxin + UDP ⇌ thioredoxin disulfide + H2O + dUDP  (intracellular)
   Genes: Oter_1788

64. NADPH:oxidized-thioredoxin oxidoreductase, EC 1.6.4.5, 1.8.1.9
   H(+) + thioredoxin disulfide + NADPH ⇌ thioredoxin + NADP(+)  (intracellular)
   Genes: Oter_4165 or MetaCyc_GHBR_4233_MONOMER

65. 2'-Deoxycytidine diphosphate:oxidized-thioredoxin 2'-oxidoreductase, EC 1.17.4.1
   thioredoxin + CDP ⇌ thioredoxin disulfide + H2O + dCDP  (intracellular)
   Genes: Oter_1788

66. ATP:dCMP phosphotransferase, EC 2.7.4.14, 2.7.4.25, 2.7.4.-
   dCDP + ADP ⇌ dCMP(2-) + ATP  (intracellular)
   Genes: Oter_2112 or MetaCyc_GHBR_2155_MONOMER or MetaCyc_GHBR_2495_MONOMER

67. 2'-Deoxycytidine 5'-monophosphate phosphohydrolase, EC 3.1.3.-, 3.1.3.5
   H2O + dCMP(2-) ⇌ 2'-deoxycytidine + phosphate  (intracellular)
   Genes: Oter_2412

68. dCDP nucleotidohydrolase, EC 3.6.1.12, 3.6.1.15, 3.6.1.19, 3.6.1.6, 3.6.1.9
   H2O + dCDP ⇌ H(+) + dCMP(2-) + phosphate  (intracellular)
   Genes: Oter_2112

69. ATP:CDP phosphotransferase, EC 2.7.4.3, 2.7.4.6
   H(+) + CDP + ATP ⇌ CTP(3-) + ADP  (intracellular)
   Genes: Oter_2667

70. CTP phosphohydrolase, EC 3.1.3.2, 3.1.3.8, 3.1.4.16, 3.1.4.37, 3.6.1.15, 3.6.1.28, 3.6.1.3, 3.6.1.5, 3.6.1.6, 3.6.1.9, 3.6.3.44, 3.6.4.1, 3.6.4.12, 3.6.4.13, 3.6.4.2, 3.6.4.8, 3.6.4.9
   H2O + CTP(3-) ⇌ H(+) + CDP + phosphate  (intracellular)

71. ATP:CMP phosphotransferase, EC 2.7.4.14, 2.7.4.25, 2.7.4.3
   CDP + ADP ⇌ ATP + CMP  (intracellular)
   Genes: Oter_2112 or MetaCyc_GHBR_2155_MONOMER or MetaCyc_GHBR_2495_MONOMER

72. CDP phosphohydrolase, EC 3.1.3.2, 3.1.3.31, 3.1.4.16, 3.1.4.37, 3.6.1.15, 3.6.1.5, 3.6.1.6, 3.6.1.9, 3.6.4.9
   H2O + CDP ⇌ H(+) + CMP + phosphate  (intracellular)

Subsystem: Pyrimidine metabolism